Glycerolipid metabolism in Rhodothermus marinus SG0.5JP17-172
Subsystem of Path2Models BMID000000140808, a genome-scale metabolic model of Rhodothermus marinus SG0.5JP17-172. It holds 5 reactions and 9 genes.
The model assigns no subsystems; reactions are grouped by the KEGG pathway of their KEGG reaction, so a group may be only a fragment of its pathway. Arrows are two-way because the pipeline did not curate directions.

- a 1,2-diacylglycerol-3-phosphate + CoA ⇌ 1-acyl-sn-glycerol 3-phosphate + acyl-CoA in the intracellular. acyl-CoA:1-acyl-sn-glycerol-3-phosphate 2-O-acyltransferase (EC 2.3.1.51), encoded by Rhom172_0564 or Rhom172_1806 or MetaCyc_GJAN_578_MONOMER. KEGG R02241.
- CoA + 1-acyl-sn-glycerol 3-phosphate ⇌ acyl-CoA + sn-glycerol 3-phosphate(2-) in the intracellular. acyl-CoA:sn-glycerol-3-phosphate 1-O-acyltransferase (EC 2.3.1.15), encoded by Rhom172_1313 or Rhom172_2818 or MetaCyc_GJAN_1346_MONOMER. KEGG R00851.
- 3-[alpha-D-galactosyl-(1->6)-beta-D-galactosyl]-1,2-diacyl-sn-glycerol + H2O ⇌ D-galactopyranose + 1,2-diacyl-3-beta-D-galactosyl-sn-glycerol in the intracellular. Digalactosyl-diacylglycerol galactohydrolase (EC 3.2.1.22), encoded by Rhom172_2613. KEGG R04470.
- H2O + D-glyceraldehyde + NAD(+) ⇌ 2 H(+) + NADH(2-) + D-glycerate in the intracellular. D-Glyceraldehyde:NAD+ oxidoreductase (EC 1.2.1.3), encoded by MetaCyc_GJAN_1267_MONOMER. KEGG R01752.
- H(+) + 3-phospho-D-glycerate + ADP ⇌ D-glycerate + ATP in the intracellular. ATP:(R)-glycerate 3-phosphotransferase (EC 2.7.1.31), encoded by MetaCyc_GJAN_1963_MONOMER. KEGG R01514.